Glycolysis / Gluconeogenesis in Bacteroides luti DSM 26991
Subsystem of EMBL GEMs Bacteroides luti DSM 26991, a genome-scale metabolic model of Bacteroides luti DSM 26991. It holds 17 reactions and 20 genes.
The model file names no subsystems; reactions are grouped by the subsystem or pathway that their identifiers have in BiGG, VMH, KEGG or MetaCyc, so a group may be only a fragment of its pathway.

reaction | equation | compartment | EC | gene rule | PMID
ALCD2y: Alcohol dehydrogenase (ethanol, NADP) | Ethanol + Nicotinamide adenine dinucleotide phosphate <-> Acetaldehyde + H+ + Nicotinamide adenine dinucleotide phosphate - reduced | cytosol | 1.1.1.1, 1.1.1.184, 1.1.1.2 | - | -
ENO: Enolase | D-Glycerate 2-phosphate <-> H2O + Phosphoenolpyruvate | cytosol | 4.2.1.11 | WP_073401147.1 | -
PYK: Pyruvate kinase | ADP + H+ + Phosphoenolpyruvate -> ATP + Pyruvate | cytosol | 2.7.1.40 | WP_073402182.1 | -
GCCc: Glycine-cleavage complex | Nicotinamide adenine dinucleotide + Dihydrolipolprotein -> H+ + Nicotinamide adenine dinucleotide - reduced + Lipoylprotein | cytosol | 1.8.1.4 | WP_073400081.1 or WP_073400342.1 | -
HEX1: Hexokinase (D-glucose:ATP) | ATP + D-Glucose -> ADP + D-Glucose 6-phosphate + H+ | cytosol | 2.7.1.2 | WP_073400840.1 | -
PGI: Glucose-6-phosphate isomerase | D-Glucose 6-phosphate <-> D-Fructose 6-phosphate | cytosol | 5.3.1.9 | WP_073399539.1 | -
F6PA: Fructose 6-phosphate aldolase | D-Fructose 6-phosphate <-> Dihydroxyacetone + Glyceraldehyde 3-phosphate | cytosol | 4.1.2 | - | -
FBA: Fructose-bisphosphate aldolase | D-Fructose 1,6-bisphosphate <-> Dihydroxyacetone phosphate + Glyceraldehyde 3-phosphate | cytosol | 4.1.2.13 | WP_073402978.1 | -
TPI: Triose-phosphate isomerase | Dihydroxyacetone phosphate <-> Glyceraldehyde 3-phosphate | cytosol | 5.3.1.1 | WP_073401957.1 or WP_073403528.1 | -
GAPD: Glyceraldehyde-3-phosphate dehydrogenase | Glyceraldehyde 3-phosphate + Nicotinamide adenine dinucleotide + Phosphate <-> 3-Phospho-D-glyceroyl phosphate + H+ + Nicotinamide adenine dinucleotide - reduced | cytosol | 1.2.1.59 | WP_073401826.1 | -
PGK: Phosphoglycerate kinase | 3-Phospho-D-glycerate + ATP <-> 3-Phospho-D-glyceroyl phosphate + ADP | cytosol | 2.7.2.3 | WP_073401957.1 | -
PFK: Phosphofructokinase | ATP + D-Fructose 6-phosphate -> ADP + D-Fructose 1,6-bisphosphate + H+ | cytosol | 2.7.1.11 | WP_073400606.1 or WP_073401656.1 | -
PFK_ppi: Phosphofructokinase (ppi-dependent | D-Fructose 6-phosphate + Diphosphate -> D-Fructose 1,6-bisphosphate + H+ + Phosphate | cytosol | 2.7.1.90 | WP_073401887.1 | -
PGM: Phosphoglycerate mutase | D-Glycerate 2-phosphate <-> 3-Phospho-D-glycerate | cytosol | 5.4.2.12 | WP_073399898.1 or WP_073400740.1 or WP_073403169.1 | -
GLCP: Glycogen phosphorylase | Glycogen + Phosphate -> D-Glucose 1-phosphate | cytosol | - | WP_073398437.1 or WP_073401141.1 | -
GLGC: Glucose-1-phosphate adenylyltransferase | ATP + D-Glucose 1-phosphate + H+ -> ADPglucose + Diphosphate | cytosol | 2.7.7.27 | - | -
GLCS1: Glycogen synthase (ADPGlc) | ADPglucose -> ADP + Glycogen + H+ | cytosol | 2.4.1.21 | WP_073401135.1 or WP_073402151.1 | -

Genes: WP_073401147.1, WP_073402978.1, WP_073401826.1, WP_073400081.1, WP_073400342.1, WP_073398437.1, WP_073401141.1, WP_073401135.1, WP_073402151.1, WP_073400840.1, WP_073400606.1, WP_073401656.1, WP_073401887.1, WP_073399539.1, WP_073401957.1, WP_073399898.1, WP_073400740.1, WP_073403169.1, WP_073402182.1, WP_073403528.1